Glycine, serine, alanine, and threonine metabolism in Holdemania massiliensis AP2
Subsystem of EMBL GEMs Holdemania massiliensis AP2, a genome-scale metabolic model of Holdemania massiliensis AP2. It holds 4 reactions and 3 genes.
The model file names no subsystems; reactions are grouped by the subsystem or pathway that their identifiers have in BiGG, VMH, KEGG or MetaCyc, so a group may be only a fragment of its pathway.

1. Glycine C acetyltransferase  irreversible (GLYATi), EC 2.3.1.37
   L-2-Amino-3-oxobutanoate + Coenzyme A -> Acetyl-CoA + Glycine  (cytosol)
   Genes: WP_020226142.1

2. HSDx, EC 1.1.1.3
   L-Homoserine + Nicotinamide adenine dinucleotide <-> L-Aspartate 4-semialdehyde + H+ + Nicotinamide adenine dinucleotide - reduced  (cytosol)
   Genes: WP_081587757.1

3. L-allo-Threonine Aldolase (THRA2i), EC 4.1.2.5
   L-Allo-threonine -> Acetaldehyde + Glycine  (cytosol)
   Genes: ltaE [WP_040451333_1]

4. Threonine aldolase (THRAi), EC 4.1.2.5
   L-Threonine -> Acetaldehyde + Glycine  (cytosol)
   Genes: ltaE [WP_040451333_1]

Genes: WP_020226142.1, WP_081587757.1, ltaE